Reactions with no subsystem in Eggerthia catenaformis (part 1 of 2)
Subsystem of 31973.0 (lanl/friendlyNets), a genome-scale metabolic model of Eggerthia catenaformis. It holds 269 reactions and 201 genes.

reaction | equation | compartment | EC | gene rule | PMID
FACOAL160(ISO) | fa6 + ATP + CoA → AMP + fa6coa + PPi | cytosol | 6.2.1.3 | WP_086432182.1 or WP_086432645.1 | -
isohexadecanoyl-lipoteichoic acid synthesis (n=24), linked, unsubstituted | 24 CDPglycerol + Diglucosyl-1,2 diisohexadecanoylglycerol ⇌ Isohexadecanoyllipoteichoic acid (n=24), linked, unsubstituted + 24 CMP + 24 H+ | cytosol | 2.7.8.12 | WP_004801542.1 or WP_086432642.1 | -
isohexadecanoyl-lipoteichoic acid synthesis (n=24), linked, glucose substituted | 24 UDP-glucose + Isohexadecanoyllipoteichoic acid (n=24), linked, unsubstituted ⇌ Isohexadecanoyllipoteichoic acid (n=24), linked, glucose substituted + 24 UDP | cytosol | 2.4.1.52 | WP_004801492.1 | -
isohexadecanoyl-lipoteichoic acid synthesis (n=24), linked, N-acetylglucosamine substituted | 24 UDP-N-acetylglucosamine + Isohexadecanoyllipoteichoic acid (n=24), linked, unsubstituted ⇌ Isohexadecanoyllipoteichoic acid (n=24), linked, N-acetyl-D-glucosamine + 24 UDP | cytosol | 2.7.8.- | WP_026623990.1 | -
DNA replication | → DNA replication | cytosol | - | (WP_004803752.1 and (WP_086433084.1 or WP_004801084.1) and (WP_086432244.1 or WP_086431929.1 or WP_086433127.1) and (WP_202971369.1 or WP_086432705.1) and (WP_086432711.1 or WP_015513106.1 or WP_086432153.1) and WP_004801636.1 and WP_086432890.1 and WP_086432546.1 and WP_086432520.1 and WP_202971305.1 and WP_086432630.1 and WP_026623975.1 and WP_004803778.1 and WP_086432896.1 and WP_026623981.1) or WP_086432756.1 or WP_004804043.1 or WP_086432991.1 | -
biomass | 0.00719528 Siroheme + 0.00719528 Calomide + 0.0544956 L-Tryptophan + 0.00719528 Heme + 0.0251172 Stearoylcardiolipin (B. subtilis) + 0.00309563 tcam + 0.00309563 Stearoyllipoteichoic acid (n=24), linked, D-alanine substituted + 0.00719528 Cl- + 0.0116907 dGTP + 0.00719528 S-Adenosyl-L-methionine + 0.409331 Glycine + 0.176189 L-Phenylalanine + RNA transcription + Protein biosynthesis + 0.161028 L-Proline + 0.00719528 Mn2+ + 0.00719528 Tetrahydrofolate + 0.00719528 FAD + 0.0151845 TTP + 0.0424026 GTP + 0.00309563 glycerol teichoic acid (n=45), linked, unsubstituted + 0.11104 L-Tyrosine + 0.0251172 Phosphatidylglycerol dioctadecanoyl + 0.186842 L-Threonine + 0.00309563 Stearoyllipoteichoic acid (n=24), linked, unsubstituted + 0.267561 L-Alanine + 0.00719528 Sulfate + 0.0261242 CTP + 0.00309563 Stearoyllipoteichoic acid (n=24), linked, glucose substituted + 0.261005 L-Glutamine + 0.0251172 phosphatidylethanolamine dioctadecanoyl + 41.2914 ATP + 0.00719528 NADP + 0.056954 L-Cysteine + 0.00719528 Fe2+ + 0.00719528 BIOT + 0.193398 L-Arginine + 0.00719528 Putrescine + 0.34746 L-Leucine + 0.00719528 UDP-N-acetylglucosamine + 0.00719528 CoA + 0.00719528 ACP + 0.00719528 Spermidine + 0.00309563 Stearoyllipoteichoic acid (n=24), linked, N-acetyl-D-glucosamine + 0.148326 L-Aspartate + 0.00719528 TPP + 0.00309563 glycerol teichoic acid (n=45), linked, D-ala substituted + 0.00719528 Mg + 0.00309563 Bactoprenyl diphosphate + 0.00719528 NAD + DNA replication + 0.261005 L-Glutamate + 0.00309563 Peptidoglycan polymer (n subunits) + 0.0151845 dATP + 0.00719528 FMN + 0.00719528 Ca2+ + 0.00719528 K+ + 0.216753 L-Serine + 0.00719528 GSH + 0.00719528 Zn2+ + 0.00719528 Menaquinone 8 + 0.307716 L-Valine + 0.148326 L-Asparagine + 41.257 H+ + 0.0819482 L-Histidine + 0.113498 L-Methionine + 0.0116907 dCTP + 0.00719528 Riboflavin + 0.270429 L-Isoleucine + 0.0282247 UTP + 0.00719528 5-Methyltetrahydrofolate + 0.00719528 fe3 + 0.323695 L-Lysine + 0.00719528 10-Formyltetrahydrofolate + 0.00309563 glycerol teichoic acid (n=45), linked, glucose substituted + 0.00719528 Ubiquinone-8 + 0.00719528 Co2+ + 0.00719528 Cu2+ + 0.00719528 Pyridoxal phosphate + 0.00719528 2-Demethylmenaquinone 8 → 0.00719528 Cobinamide + 0.00719528 Dimethylbenzimidazole + Biomass + 41.2498 Phosphate + 0.00719528 apo-ACP + 41.257 ADP + 0.0123825 Peptidoglycan polymer (n-1 subunits) + 45.354 H2O + 0.184897 PPi | cytosol | - | - | -
Teichoic acid (glucose substituted) export | Prenol-45n teichoic acid-glucose substituted + Peptidoglycan polymer (n-1 subunits) ⇌ glycerol teichoic acid (n=45), linked, glucose substituted + H+ + Undecaprenylphosphate | cytosol | 3.6.3.40 | WP_086432643.1 and WP_086432656.1 | -
Teichoic acid (unsubstituted) export | Prenol-45n teichoic acid + Peptidoglycan polymer (n-1 subunits) ⇌ glycerol teichoic acid (n=45), linked, unsubstituted + H+ + Undecaprenylphosphate | cytosol | 3.6.3.40 | WP_086432643.1 and WP_086432656.1 | -
Teichoic acid (D-alanine substituted) export | Prenol-45n teichoic acid-alanine substituted + Peptidoglycan polymer (n-1 subunits) ⇌ glycerol teichoic acid (n=45), linked, D-ala substituted + H+ + Undecaprenylphosphate | cytosol | 3.6.3.40 | WP_086432643.1 and WP_086432656.1 | -
Peptidoglycan subunit synthesis | Undecaprenyl-diphospho-N-acetylmuramoyl--N-acetylglucosamine-L-ala-D-glu-meso-2-6-diaminopimeloyl-D-ala-D-ala + Peptidoglycan polymer (n-1 subunits) ⇌ Bactoprenyl diphosphate + Peptidoglycan polymer (n subunits) | cytosol | - | WP_086432624.1 | -
aminopeptidase | gly-asp-L + H2O ⇌ Glycine + L-Aspartate | cytosol | 3.4.13.18 | WP_086432579.1 or WP_004801831.1 or WP_144251196.1 or WP_086431925.1 | -
Gly-Phe aminopeptidase | Gly-Phe + H2O ⇌ L-Phenylalanine + Glycine | cytosol | 3.4.11.2 | WP_086432579.1 or WP_004801831.1 or WP_144251196.1 or WP_086431925.1 | -
aminopeptidase | H2O + L-alanylglycine ⇌ L-Alanine + Glycine | cytosol | 3.4.13.18 | WP_086432579.1 or WP_004801831.1 or WP_144251196.1 or WP_086431925.1 | -
Gly-Try aminopeptidase | Gly-Tyr + H2O ⇌ L-Tyrosine + Glycine | cytosol | 3.4.11.2 | WP_086432579.1 or WP_004801831.1 or WP_144251196.1 or WP_086431925.1 | -
aminopeptidase | Gly-Gln + H2O ⇌ Glycine + L-Glutamine | cytosol | 3.4.13.18 | WP_086432579.1 or WP_004801831.1 or WP_144251196.1 or WP_086431925.1 | -
Gly-Cys aminopeptidase | Gly-Cys + H2O ⇌ Glycine + L-Cysteine | cytosol | 3.4.11.2 | WP_086432579.1 or WP_004801831.1 or WP_144251196.1 or WP_086431925.1 | -
methionyl aminopeptidase | gly-glu-L + H2O ⇌ L-Glutamate + Glycine | cytosol | - | WP_086432579.1 or WP_004801831.1 or WP_144251196.1 or WP_086431925.1 | -
10-Formyltetrahydrofolate:L-glutamate ligase (ADP-forming) | 10-Formyltetrahydrofolate + ATP + L-Glutamate → 10-Formyl-THF-L-glutamate + ADP + Phosphate + H+ | cytosol | 6.3.2.12, 6.3.2.17 | (WP_086432590.1 or WP_086432291.1) and (WP_086432590.1 or WP_086432291.1) | -
methionyl aminopeptidase | H2O + ala-L-glu-L ⇌ L-Glutamate + L-Alanine | cytosol | - | WP_086432579.1 or WP_004801831.1 or WP_144251196.1 or WP_086431925.1 | -
methionyl aminopeptidase | H2O + ala-L-Thr-L ⇌ L-Threonine + L-Alanine | cytosol | - | WP_086432579.1 or WP_004801831.1 or WP_144251196.1 or WP_086431925.1 | -
aminopeptidase | Ala-Gln + H2O ⇌ L-Alanine + L-Glutamine | cytosol | 3.4.13.18 | WP_086432579.1 or WP_004801831.1 or WP_144251196.1 or WP_086431925.1 | -
aminopeptidase | H2O + ala-L-asp-L ⇌ L-Alanine + L-Aspartate | cytosol | 3.4.13.18 | WP_086432579.1 or WP_004801831.1 or WP_144251196.1 or WP_086431925.1 | -
aminopeptidase | Ala-His + H2O ⇌ L-Alanine + L-Histidine | cytosol | 3.4.13.18 | WP_086432579.1 or WP_004801831.1 or WP_144251196.1 or WP_086431925.1 | -
methionyl aminopeptidase | met-L-ala-L + H2O + H+ ⇌ L-Alanine + L-Methionine | cytosol | - | WP_086432579.1 or WP_004801831.1 or WP_144251196.1 or WP_086431925.1 | -
L-methionine:thioredoxin-disulfide S-oxidoreductase [L-methionine (R)-S-oxide-forming] | H2O + L-Methionine + trdox ⇌ L-Methionine (R)-S-oxide + trdrd | cytosol | 1.8.4.14 | WP_035582196.1 | -
O3-acetyl-L-serine:thiosulfate 2-amino-2-carboxyethyltransferase (reducing, L-cysteine-forming) | H2S2O3 + O-Acetyl-L-serine + trdrd → Acetate + Sulfite + H+ + L-Cysteine + trdox | cytosol | 2.5.1.47, 2.5.1.49 | WP_086432749.1 | -
peptide-methionine:thioredoxin-disulfide S-oxidoreductase | Peptide-L-methionine + H2O + trdox ⇌ Peptide-L-methionine (R)-S-oxide + trdrd | cytosol | 1.8.4.12 | WP_086432684.1 or WP_004801709.1 | -
hydrogen peroxide reductase (thioredoxin) | H2O2 + trdrd → 2 H2O + trdox | cytosol | 1.11.1.- | WP_004802156.1 | -
aminopeptidase | H2O + Gly-Met ⇌ Glycine + L-Methionine | cytosol | 3.4.13.18 | WP_086432579.1 or WP_004801831.1 or WP_144251196.1 or WP_086431925.1 | -
Gly-Leu aminopeptidase | Gly-Leu + H2O ⇌ Glycine + L-Leucine | cytosol | 3.4.11.2 | WP_086432579.1 or WP_004801831.1 or WP_144251196.1 or WP_086431925.1 | -
methionyl aminopeptidase | H2O + gly-asn-L ⇌ Glycine + L-Asparagine | cytosol | - | WP_086432579.1 or WP_004801831.1 or WP_144251196.1 or WP_086431925.1 | -
Lysophospholipase L1 (2-acylglycerophosphoethanolamine, n-C16:1) (periplasm) | 1-Acyl-sn-glycero-3-phosphoethanolamine hexadec-9-enoyl + H2O ⇌ Glycerophosphoethanolamine + hexadecenoate + H+ | cytosol | 3.1.1.5 | WP_086432147.1 or WP_004803089.1 or WP_086432519.1 | -
Lysophospholipase L2 (2-acylglycerophosphoethanolamine, n-C12:0) | 2-Acyl-sn-glycero-3-phosphoethanolamine dodecanoyl + H2O ⇌ H+ + Glycerophosphoethanolamine + ddca | cytosol | 3.1.1.5 | WP_086432147.1 or WP_004803089.1 or WP_086432519.1 | -
Lysophospholipase L1 (2-acylglycerophosphoethanolamine, n-C18:1) (periplasm) | L-2-Lysophosphatidylethanolamine + H2O ⇌ H+ + Glycerophosphoethanolamine + octadecenoate | cytosol | 3.1.1.5 | WP_086432147.1 or WP_004803089.1 or WP_086432519.1 | -
Lysophospholipase L2 (2-acylglycerophosphoethanolamine, n-C16:0) | 2-Acyl-sn-glycero-3-phosphoethanolamine (n-C16:0) + H2O ⇌ Palmitate + H+ + Glycerophosphoethanolamine | cytosol | 3.1.1.5 | WP_086432147.1 or WP_004803089.1 or WP_086432519.1 | -
Lysophospholipase L1 (2-acylglycerophosphotidate, n-C16:0) (periplasm) | 1-hexadecanoyl-sn-glycerol 3-phosphate + H2O ⇌ 2 H+ + Glycerol-3-phosphate + Palmitate | cytosol | 3.1.1.5 | WP_086432147.1 or WP_004803089.1 or WP_086432519.1 | -
isopentadecanoyl-CDPdiacylglycerol:sn-glycerol-3-phosphate 3-phosphatidyltransferase | Glycerol-3-phosphate + CDP-1,2-diisopentadecanoylglycerol ⇌ Diisopentadecanoylphosphatidylglycerophosphate + CMP | cytosol | 2.7.8.5 | WP_179191031.1 or WP_086432877.1 | -
isopentadecanoyl-Phosphatidylglycerophosphate phosphohydrolase | H2O + Diisopentadecanoylphosphatidylglycerophosphate → Diisopentadecanoylphosphatidylglycerol + Phosphate + H+ | cytosol | 3.1.3.27 | WP_004804389.1 | -
Lysophospholipase L2 (2-acylglycerophosphotidate, n-C12:0) | 2-dodecanoyl-sn-glycerol 3-phosphate + H2O ⇌ ddca + 2 H+ + Glycerol-3-phosphate | cytosol | 3.1.1.5 | WP_086432147.1 or WP_004803089.1 or WP_086432519.1 | -
Lysophospholipase L1 (2-acylglycerophosphotidate, n-C12:0) (periplasm) | 1-dodecanoyl-sn-glycerol 3-phosphate + H2O ⇌ H+ + Glycerol-3-phosphate + ddca | cytosol | 3.1.1.5 | WP_086432147.1 or WP_004803089.1 or WP_086432519.1 | -
Lysophospholipase L2 (2-acylglycerophosphotidate, n-C18:1) | 2-octadec-11-enoyl-sn-glycerol 3-phosphate + H2O ⇌ octadecenoate + 2 H+ + Glycerol-3-phosphate | cytosol | 3.1.1.5 | WP_086432147.1 or WP_004803089.1 or WP_086432519.1 | -
Lysophospholipase L1 (2-acylglycerophosphotidate, n-C18:1) (periplasm) | 1-octadec-11-enoyl-sn-glycerol 3-phosphate + H2O ⇌ 2 H+ + Glycerol-3-phosphate + octadecenoate | cytosol | 3.1.1.5 | WP_086432147.1 or WP_004803089.1 or WP_086432519.1 | -
anteisopentadecanoyl-CDPdiacylglycerol:sn-glycerol-3-phosphate 3-phosphatidyltransferase | Glycerol-3-phosphate + CDP-1,2-dianteisopentadecanoylglycerol ⇌ Dianteisopentadecanoylphosphatidylglycerophosphate + CMP | cytosol | 2.7.8.5 | WP_179191031.1 or WP_086432877.1 | -
anteisopentadecanoyl-Phosphatidylglycerophosphate phosphohydrolase | H2O + Dianteisopentadecanoylphosphatidylglycerophosphate → Dianteisopentadecanoylphosphatidylglycerol + Phosphate + H+ | cytosol | 3.1.3.27 | WP_004804389.1 | -
Phosphatidylglycerol synthase (n-C16:0) | CDP-1,2-dihexadecanoylglycerol + Glycerol-3-phosphate ⇌ Phosphatidylglycerophosphate dihexadecanoyl + CMP | cytosol | 2.7.8.5 | WP_179191031.1 or WP_086432877.1 | -
phosphatidylglycerol phosphate phosphatase (n-C16:0) | H2O + Phosphatidylglycerophosphate dihexadecanoyl → Phosphatidylglycerol dihexadecanoyl + Phosphate + H+ | cytosol | 3.1.3.27 | WP_004804389.1 | -
Phosphatidylglycerol synthase (n-C18:1) | CDP-1,2-dioctadec-11-enoylglycerol + Glycerol-3-phosphate ⇌ Phosphatidylglycerophosphate dioctadec-11-enoyl + CMP | cytosol | 2.7.8.5 | WP_179191031.1 or WP_086432877.1 | -
phosphatidylglycerol phosphate phosphatase (n-C18:1) | H2O + Phosphatidylglycerophosphate dioctadec-11-enoyl → Phosphatidylglycerol dioctadec-11-enoyl + Phosphate + H+ | cytosol | 3.1.3.27 | WP_004804389.1 | -
Lysophospholipase L2 (2-acylglycerophosphotidate, n-C18:0) | 2-octadecanoyl-sn-glycerol 3-phosphate + H2O ⇌ ocdca + 2 H+ + Glycerol-3-phosphate | cytosol | 3.1.1.5 | WP_086432147.1 or WP_004803089.1 or WP_086432519.1 | -
Lysophospholipase L1 (2-acylglycerophosphotidate, n-C18:0) (periplasm) | 1-octadecanoyl-sn-glycerol 3-phosphate + H2O ⇌ H+ + Glycerol-3-phosphate + ocdca | cytosol | 3.1.1.5 | WP_086432147.1 or WP_004803089.1 or WP_086432519.1 | -
isohexadecanoyl-CDPdiacylglycerol:sn-glycerol-3-phosphate 3-phosphatidyltransferase | Glycerol-3-phosphate + CDP-1,2-diisohexadecanoylglycerol ⇌ CMP + Diisohexadecanoylphosphatidylglycerophosphate | cytosol | 2.7.8.5 | WP_179191031.1 or WP_086432877.1 | -
isohexadecanoyl-Phosphatidylglycerophosphate phosphohydrolase | Diisohexadecanoylphosphatidylglycerophosphate + H2O → Diisohexadecanoylphosphatidylglycerol + Phosphate + H+ | cytosol | 3.1.3.27 | WP_004804389.1 | -
Lysophospholipase L2 (2-acylglycerophosphotidate, n-C16:1) | 2-hexadec-9-enoyl-sn-glycerol 3-phosphate + H2O ⇌ 2 H+ + Glycerol-3-phosphate + hexadecenoate | cytosol | 3.1.1.5 | WP_086432147.1 or WP_004803089.1 or WP_086432519.1 | -
glycerol-3-phosphate acyltransferase (C12:0) | Glycerol-3-phosphate + Dodecanoyl-ACP → ACP + 1-dodecanoyl-sn-glycerol 3-phosphate | cytosol | 2.3.1.15 | WP_004801550.1 or WP_004802993.1 | -
acyl-[acyl-carrier-protein] synthetase  (n-C16:1) | ATP + ACP + hexadecenoate → Hexadecenoyl-ACP + PPi + AMP + 2 H+ | cytosol | 6.2.1.20 | WP_004801550.1 or WP_004802993.1 | -
laurate-[acyl-carrier-protein] ligase | ATP + ddca + ACP → PPi + AMP + H+ + Dodecanoyl-ACP | cytosol | 6.2.1.20 | WP_004801550.1 or WP_004802993.1 | -
acyl-[acyl-carrier-protein] synthetase  (n-C14:1) | ATP + ACP + tetradecenoate → PPi + AMP + 2 H+ + Tetradecenoyl-ACP | cytosol | 6.2.1.20 | WP_004801550.1 or WP_004802993.1 | -
glycerol-3-phosphate acyltransferase (C14:1) | Tetradecenoyl-ACP + 2 H+ + Glycerol-3-phosphate → ACP + 1-tetradec-7-enoyl-sn-glycerol 3-phosphate | cytosol | 2.3.1.15 | WP_004801550.1 or WP_004802993.1 | -
Lysophospholipase L1 (2-acylglycerophosphotidate, n-C14:1) (periplasm) | 1-tetradec-7-enoyl-sn-glycerol 3-phosphate + H2O → tetradecenoate + 2 H+ + Glycerol-3-phosphate | cytosol | 3.1.1.5 | WP_086432147.1 or WP_004803089.1 or WP_086432519.1 | -
Phosphatidylglycerol synthase (n-C18:0) | Glycerol-3-phosphate + CDP-1,2-dioctadecanoylglycerol ⇌ CMP + Phosphatidylglycerophosphate dioctadecanoyl | cytosol | 2.7.8.5 | WP_179191031.1 or WP_086432877.1 | -
phosphatidylglycerol phosphate phosphatase (n-C18:0) | Phosphatidylglycerophosphate dioctadecanoyl + H2O → Phosphatidylglycerol dioctadecanoyl + Phosphate + H+ | cytosol | 3.1.3.27 | WP_004804389.1 | -
stearoyl-cardiolipin synthase | 2 Phosphatidylglycerol dioctadecanoyl → Glycerol + Stearoylcardiolipin (B. subtilis) | cytosol | - | - | -
Lysophospholipase L2 (2-acylglycerophosphotidate, n-C16:0) | 2-hexadecanoyl-sn-glycerol 3-phosphate + H2O ⇌ 2 H+ + Glycerol-3-phosphate + Palmitate | cytosol | 3.1.1.5 | WP_086432147.1 or WP_004803089.1 or WP_086432519.1 | -
Phosphatidylglycerol synthase (n-C14:1) | Glycerol-3-phosphate + CDP-1,2-ditetradec-7-enoylglycerol ⇌ CMP + Phosphatidylglycerophosphate ditetradec-7-enoyl | cytosol | 2.7.8.5 | WP_179191031.1 or WP_086432877.1 | -
phosphatidylglycerol phosphate phosphatase (n-C14:1) | Phosphatidylglycerophosphate ditetradec-7-enoyl + H2O → Phosphatidylglycerol ditetradec-7-enoyl + Phosphate + H+ | cytosol | 3.1.3.27 | WP_004804389.1 | -
Lysophospholipase L2 (2-acylglycerophosphotidate, n-C14:0) | 2-tetradecanoyl-sn-glycerol 3-phosphate + H2O ⇌ 2 H+ + Glycerol-3-phosphate + Myristic acid | cytosol | 3.1.1.5 | WP_086432147.1 or WP_004803089.1 or WP_086432519.1 | -
Glycerophosphodiester phosphodiesterase (Glycerophosphoserine) | Glycerophosphoserine + H2O ⇌ L-Serine + H+ + Glycerol-3-phosphate | cytosol | 3.1.4.46 | WP_086432289.1 | -
isohexadecanoyl-CDPdiacylglycerol-serine O-phosphatidyltransferase | CDP-1,2-diisohexadecanoylglycerol + L-Serine → Diisohexadecanoylphosphatidylserine + CMP + 2 H+ | cytosol | 2.7.8.8 | WP_004804409.1 | -
isohexadecanoyl-phosphatidylserine decarboxylase | 2 H+ + Diisohexadecanoylphosphatidylserine → Diisohexadecanoylphosphatidylethanolamine + CO2 | cytosol | 4.1.1.65 | WP_086431907.1 | -
isotetradecanoyl-CDPdiacylglycerol-serine O-phosphatidyltransferase | CDP-1,2-diisotetradecanoylglycerol + L-Serine → Diisotetradecanoylphosphatidylserine + CMP + 2 H+ | cytosol | 2.7.8.8 | WP_004804409.1 | -
isotetradecanoyl-phosphatidylserine decarboxylase | 2 H+ + Diisotetradecanoylphosphatidylserine → Diisotetradecanoylphosphatidylethanolamine + CO2 | cytosol | 4.1.1.65 | WP_086431907.1 | -
Phosphatidylserine syntase (n-C14:0) | CDP-1,2-ditetradecanoylglycerol + L-Serine → phosphatidylserine ditetradecanoyl + CMP + 2 H+ | cytosol | 2.7.8.8 | WP_004804409.1 | -
Phosphatidylserine decarboxylase (n-C14:0) | 2 H+ + phosphatidylserine ditetradecanoyl → phosphatidylethanolamine ditetradecanoyl + CO2 | cytosol | 4.1.1.65 | WP_086431907.1 | -
Phosphatidylserine syntase (n-C16:1) | CDP-1,2-dihexadec-9-enoylglycerol + L-Serine → phosphatidylserine dihexadec-9-enoyl + CMP + 2 H+ | cytosol | 2.7.8.8 | WP_004804409.1 | -
Phosphatidylserine decarboxylase (n-C16:1) | 2 H+ + phosphatidylserine dihexadec-9-enoyl → phosphatidylethanolamine dihexadec-9enoyl + CO2 | cytosol | 4.1.1.65 | WP_086431907.1 | -
anteisopentadecanoyl-CDPdiacylglycerol-serine O-phosphatidyltransferase | CDP-1,2-dianteisopentadecanoylglycerol + L-Serine → Dianteisopentadecanoylphosphatidylserine + CMP + 2 H+ | cytosol | 2.7.8.8 | WP_004804409.1 | -
anteisopentadecanoyl-phosphatidylserine decarboxylase | 2 H+ + Dianteisopentadecanoylphosphatidylserine → Dianteisopentadecanoylphosphatidylethanolamine + CO2 | cytosol | 4.1.1.65 | WP_086431907.1 | -
anteisoheptadecanoyl-CDPdiacylglycerol-serine O-phosphatidyltransferase | CDP-1,2-dianteisoheptadecanoylglycerol + L-Serine → Dianteisoheptadecanoylphosphatidylserine + CMP + 2 H+ | cytosol | 2.7.8.8 | WP_004804409.1 | -
anteisoheptadecanoyl-phosphatidylserine decarboxylase | 2 H+ + Dianteisoheptadecanoylphosphatidylserine → Dianteisoheptadecanoylphosphatidylethanolamine + CO2 | cytosol | 4.1.1.65 | WP_086431907.1 | -
Phosphatidylserine syntase (n-C18:0) | L-Serine + CDP-1,2-dioctadecanoylglycerol → CMP + 2 H+ + phosphatidylserine dioctadecanoyl | cytosol | 2.7.8.8 | WP_004804409.1 | -
Phosphatidylserine decarboxylase (n-C18:0) | phosphatidylserine dioctadecanoyl + 2 H+ → phosphatidylethanolamine dioctadecanoyl + CO2 | cytosol | 4.1.1.65 | WP_086431907.1 | -
Phosphatidylserine syntase (n-C12:0) | L-Serine + CDP-1,2-didodecanoylglycerol → CMP + 2 H+ + phosphatidylserine didodecanoyl | cytosol | 2.7.8.8 | WP_004804409.1 | -
Phosphatidylserine decarboxylase (n-C12:0) | phosphatidylserine didodecanoyl + 2 H+ → phosphatidylethanolamine didodecanoyl + CO2 | cytosol | 4.1.1.65 | WP_086431907.1 | -
isopentadecanoyl-CDPdiacylglycerol-serine O-phosphatidyltransferase | L-Serine + CDP-1,2-diisopentadecanoylglycerol → CMP + 2 H+ + Diisopentadecanoylphosphatidylserine | cytosol | 2.7.8.8 | WP_004804409.1 | -
isopentadecanoyl-phosphatidylserine decarboxylase | Diisopentadecanoylphosphatidylserine + 2 H+ → Diisopentadecanoylphosphatidylethanolamine + CO2 | cytosol | 4.1.1.65 | WP_086431907.1 | -
isoheptadecanoyl-CDPdiacylglycerol-serine O-phosphatidyltransferase | CDP-1,2-diisoheptadecanoylglycerol + L-Serine → Diisoheptadecanoylphosphatidylserine + CMP + 2 H+ | cytosol | 2.7.8.8 | WP_004804409.1 | -
isoheptadecanoyl-phosphatidylserine decarboxylase | 2 H+ + Diisoheptadecanoylphosphatidylserine → Diisoheptadecanoylphosphatidylethanolamine + CO2 | cytosol | 4.1.1.65 | WP_086431907.1 | -
Phosphatidylserine syntase (n-C18:1) | L-Serine + CDP-1,2-dioctadec-11-enoylglycerol → phosphatidylserine dioctadec-11-enoyl + CMP + 2 H+ | cytosol | 2.7.8.8 | WP_004804409.1 | -
Phosphatidylserine decarboxylase (n-C18:1) | 2 H+ + phosphatidylserine dioctadec-11-enoyl → phosphatidylethanolamine dioctadec-11-enoyl + CO2 | cytosol | 4.1.1.65 | WP_086431907.1 | -
Phosphatidylserine syntase (n-C14:1) | L-Serine + CDP-1,2-ditetradec-7-enoylglycerol → CMP + 2 H+ + phosphatidylserine ditetradec-7-enoyl | cytosol | 2.7.8.8 | WP_004804409.1 | -
Phosphatidylserine decarboxylase (n-C14:1) | phosphatidylserine ditetradec-7-enoyl + 2 H+ → phosphatidylethanolamine ditetradec-7-enoyl + CO2 | cytosol | 4.1.1.65 | WP_086431907.1 | -
Phosphatidylserine syntase (n-C16:0) | L-Serine + CDP-1,2-dihexadecanoylglycerol → CMP + 2 H+ + phosphatidylserine dihexadecanoyl | cytosol | 2.7.8.8 | WP_004804409.1 | -
Phosphatidylserine decarboxylase (n-C16:0) | phosphatidylserine dihexadecanoyl + 2 H+ → phosphatidylethanolamine dihexadecanoyl + CO2 | cytosol | 4.1.1.65 | WP_086431907.1 | -
anteisoheptadecanoyl-CDPdiacylglycerol:sn-glycerol-3-phosphate 3-phosphatidyltransferase | Glycerol-3-phosphate + CDP-1,2-dianteisoheptadecanoylglycerol ⇌ CMP + Dianteisoheptadecanoylphosphatidylglycerophosphate | cytosol | 2.7.8.5 | WP_179191031.1 or WP_086432877.1 | -
anteisoheptadecanoyl-Phosphatidylglycerophosphate phosphohydrolase | Dianteisoheptadecanoylphosphatidylglycerophosphate + H2O → Dianteisoheptadecanoylphosphatidylglycerol + Phosphate + H+ | cytosol | 3.1.3.27 | WP_004804389.1 | -
Phosphatidylglycerol synthase (n-C14:0) | Glycerol-3-phosphate + CDP-1,2-ditetradecanoylglycerol ⇌ CMP + Phosphatidylglycerophosphate ditetradecanoyl | cytosol | 2.7.8.5 | WP_179191031.1 or WP_086432877.1 | -
phosphatidylglycerol phosphate phosphatase (n-C14:0) | Phosphatidylglycerophosphate ditetradecanoyl + H2O → Phosphatidylglycerol ditetradecanoyl + Phosphate + H+ | cytosol | 3.1.3.27 | WP_004804389.1 | -
isoheptadecanoyl-CDPdiacylglycerol:sn-glycerol-3-phosphate 3-phosphatidyltransferase | Glycerol-3-phosphate + CDP-1,2-diisoheptadecanoylglycerol ⇌ CMP + Diisoheptadecanoylphosphatidylglycerophosphate | cytosol | 2.7.8.5 | WP_179191031.1 or WP_086432877.1 | -
isoheptadecanoyl-Phosphatidylglycerophosphate phosphohydrolase | Diisoheptadecanoylphosphatidylglycerophosphate + H2O → Diisoheptadecanoylphosphatidylglycerol + Phosphate + H+ | cytosol | 3.1.3.27 | WP_004804389.1 | -
glycerol-3-phosphate acyltransferase (C16:0) | Palmitoyl-ACP + 2 H+ + Glycerol-3-phosphate → ACP + 1-hexadecanoyl-sn-glycerol 3-phosphate | cytosol | 2.3.1.15 | WP_004801550.1 or WP_004802993.1 | -
Lysophospholipase L1 (2-acylglycerophosphotidate, n-C16:1) (periplasm) | 1-hexadec-9-enoyl-sn-glycerol 3-phosphate + H2O ⇌ 2 H+ + Glycerol-3-phosphate + hexadecenoate | cytosol | 3.1.1.5 | WP_086432147.1 or WP_004803089.1 or WP_086432519.1 | -
isotetradecanoyl-CDPdiacylglycerol:sn-glycerol-3-phosphate 3-phosphatidyltransferase | Glycerol-3-phosphate + CDP-1,2-diisotetradecanoylglycerol ⇌ CMP + Diisotetradecanoylphosphatidylglycerophosphate | cytosol | 2.7.8.5 | WP_179191031.1 or WP_086432877.1 | -
isotetradecanoyl-Phosphatidylglycerophosphate phosphohydrolase | Diisotetradecanoylphosphatidylglycerophosphate + H2O → Diisotetradecanoylphosphatidylglycerol + Phosphate + H+ | cytosol | 3.1.3.27 | WP_004804389.1 | -
Lysophospholipase L1 (2-acylglycerophosphotidate, n-C14:0) (periplasm) | H2O + 1-tetradecanoyl-sn-glycerol 3-phosphate ⇌ H+ + Glycerol-3-phosphate + Myristic acid | cytosol | 3.1.1.5 | WP_086432147.1 or WP_004803089.1 or WP_086432519.1 | -
Phosphatidylglycerol synthase (n-C12:0) | Glycerol-3-phosphate + CDP-1,2-didodecanoylglycerol ⇌ CMP + Phosphatidylglycerophosphate didodecanoyl | cytosol | 2.7.8.5 | WP_179191031.1 or WP_086432877.1 | -
phosphatidylglycerol phosphate phosphatase (n-C14:0) | Phosphatidylglycerophosphate didodecanoyl + H2O → Phosphatidylglycerol didodecanoyl + Phosphate + H+ | cytosol | 3.1.3.27 | WP_004804389.1 | -
Phosphatidylglycerol synthase (n-C16:1) | Glycerol-3-phosphate + CDP-1,2-dihexadec-9-enoylglycerol ⇌ CMP + Phosphatidylglycerophosphate dihexadec-9-enoyl | cytosol | 2.7.8.5 | WP_179191031.1 or WP_086432877.1 | -
phosphatidylglycerol phosphate phosphatase (n-C16:1) | Phosphatidylglycerophosphate dihexadec-9-enoyl + H2O → Phosphatidylglycerol dihexadec-9-enoyl + Phosphate + H+ | cytosol | 3.1.3.27 | WP_004804389.1 | -
Lysophospholipase L2 (2-acylglycerophosphoethanolamine, n-C14:0) | 2-Acyl-sn-glycero-3-phosphoethanolamine tetradecanoyl + H2O ⇌ Myristic acid + H+ + Glycerophosphoethanolamine | cytosol | 3.1.1.5 | WP_086432147.1 or WP_004803089.1 or WP_086432519.1 | -
Lysophospholipase L2 (2-acylglycerophosphoethanolamine, n-C18:1) | 2-Acyl-sn-glycero-3-phosphoethanolamine octadec-11-enoyl + H2O ⇌ H+ + Glycerophosphoethanolamine + octadecenoate | cytosol | 3.1.1.5 | WP_086432147.1 or WP_004803089.1 or WP_086432519.1 | -
Lysophospholipase L2 (2-acylglycerophosphoethanolamine, n-C18:0) | 2-Acyl-sn-glycero-3-phosphoethanolamine (n-C18:0) + H2O ⇌ H+ + Glycerophosphoethanolamine + ocdca | cytosol | 3.1.1.5 | WP_086432147.1 or WP_004803089.1 or WP_086432519.1 | -
Lysophospholipase L1 (2-acylglycerophosphoethanolamine, n-C14:0) (periplasm) | 1-Acyl-sn-glycero-3-phosphoethanolamine tetradecanoyl + H2O ⇌ H+ + Glycerophosphoethanolamine + Myristic acid | cytosol | 3.1.1.5 | WP_086432147.1 or WP_004803089.1 or WP_086432519.1 | -
Lysophospholipase L1 (2-acylglycerophosphoethanolamine, n-C12:0) (periplasm) | 1-Acyl-sn-glycero-3-phosphoethanolamine dodecanoyl + H2O ⇌ H+ + Glycerophosphoethanolamine + ddca | cytosol | 3.1.1.5 | WP_086432147.1 or WP_004803089.1 or WP_086432519.1 | -
Lysophospholipase L1 (2-acylglycerophosphoethanolamine, n-C16:0) (periplasm) | 1-Acyl-sn-glycero-3-phosphoethanolamine hexadecanoyl + H2O ⇌ H+ + Palmitate + Glycerophosphoethanolamine | cytosol | 3.1.1.5 | WP_086432147.1 or WP_004803089.1 or WP_086432519.1 | -
Lysophospholipase L1 (2-acylglycerophosphoglycerol, n-C16:0) (periplasm) | 1-Acyl-sn-glycero-3-phosphoglycerol hexadecanoyl + H2O ⇌ H+ + Palmitate + Glycerophosphoglycerol | cytosol | 3.1.1.5 | WP_086432147.1 or WP_004803089.1 or WP_086432519.1 | -
Lysophospholipase L2 (2-acylglycerophosphoglycerol, n-C16:0) | 2-Acyl-sn-glycero-3-phosphoglycerol hexadecanoyl + H2O ⇌ H+ + Palmitate + Glycerophosphoglycerol | cytosol | 3.1.1.5 | WP_086432147.1 or WP_004803089.1 or WP_086432519.1 | -
Glycerophosphodiester phosphodiesterase (Glycerophosphoglycerol) | Glycerophosphoglycerol + H2O → Glycerol + H+ + Glycerol-3-phosphate | cytosol | 3.1.4.46 | WP_086432289.1 | -
Lysophospholipase L1 (2-acylglycerophosphoglycerol, n-C16:1) (periplasm) | 1-Acyl-sn-glycero-3-phosphoglycerol hexadec-9-enoyl + H2O ⇌ H+ + Glycerophosphoglycerol + hexadecenoate | cytosol | 3.1.1.5 | WP_086432147.1 or WP_004803089.1 or WP_086432519.1 | -
Lysophospholipase L2 (2-acylglycerophosphoglycerol, n-C12:0) | 2-Acyl-sn-glycero-3-phosphoglycerol dodecanoyl + H2O ⇌ H+ + ddca + Glycerophosphoglycerol | cytosol | 3.1.1.5 | WP_086432147.1 or WP_004803089.1 or WP_086432519.1 | -
Lysophospholipase L1 (2-acylglycerophosphoglycerol, n-C12:0) (periplasm) | 1-Acyl-sn-glycero-3-phosphoglycerol dodecanoyl + H2O ⇌ H+ + ddca + Glycerophosphoglycerol | cytosol | 3.1.1.5 | WP_086432147.1 or WP_004803089.1 or WP_086432519.1 | -
Lysophospholipase L1 (2-acylglycerophosphoglycerol, n-C18:0) (periplasm) | 1-Acyl-sn-glycero-3-phosphoglycerol octadecanoyl + H2O ⇌ H+ + ocdca + Glycerophosphoglycerol | cytosol | 3.1.1.5 | WP_086432147.1 or WP_004803089.1 or WP_086432519.1 | -
Lysophospholipase L2 (2-acylglycerophosphoglycerol, n-C18:0) | 2-Acyl-sn-glycero-3-phosphoglycerol octadecanoyl + H2O ⇌ H+ + ocdca + Glycerophosphoglycerol | cytosol | 3.1.1.5 | WP_086432147.1 or WP_004803089.1 or WP_086432519.1 | -
Lysophospholipase L1 (2-acylglycerophosphoglycerol, n-C14:1) (periplasm) | 1-Acyl-sn-glycero-3-phosphoglycerol tetradec-7-enoyl + H2O ⇌ H+ + Glycerophosphoglycerol + tetradecenoate | cytosol | 3.1.1.5 | WP_086432147.1 or WP_004803089.1 or WP_086432519.1 | -
Lysophospholipase L2 (2-acylglycerophosphoglycerol, n-C14:0) | 2-Acyl-sn-glycero-3-phosphoglycerol tetradecanoyl + H2O ⇌ H+ + Glycerophosphoglycerol + Myristic acid | cytosol | 3.1.1.5 | WP_086432147.1 or WP_004803089.1 or WP_086432519.1 | -
Lysophospholipase L2 (2-acylglycerophosphoglycerol, n-C18:1) | 2-Acyl-sn-glycero-3-phosphoglycerol octadec-11-enoyl + H2O ⇌ H+ + Glycerophosphoglycerol + octadecenoate | cytosol | 3.1.1.5 | WP_086432147.1 or WP_004803089.1 or WP_086432519.1 | -
Lysophospholipase L1 (2-acylglycerophosphoglycerol, n-C14:0) (periplasm) | 1-Acyl-sn-glycero-3-phosphoglycerol tetradecanoyl + H2O ⇌ H+ + Glycerophosphoglycerol + Myristic acid | cytosol | 3.1.1.5 | WP_086432147.1 or WP_004803089.1 or WP_086432519.1 | -